SRR9206332.asm1 (Gibbons-Lab/2021_microbiome_course_data): Lipids
Organism: an organism or community that the file does not name
5 reactions and 6 genes.
The model file names no subsystems; reactions are grouped by the subsystem or pathway that their identifiers have in BiGG, VMH, KEGG or MetaCyc, so a group may be only a fragment of its pathway.

reaction | equation | compartment | EC | gene rule | PMID
ACACT5r_1: Acetyl CoA C acyltransferase  decanoyl CoA | Acetyl-CoA + Decanoyl CoA <=> 3-Oxododecanoyl-CoA + Coenzyme A | cytosol | 2.3.1.16 | - | -
ACOAD20: Acyl CoA dehydrogenase  2 methylbutnoyl CoA | 2 2-Methylbutanoyl-CoA + O2 => 2 Trans-2-Methylbut-2-enoyl-CoA + 2 H2O | cytosol | 1.3.99.2 | k141_41_154 | -
ACOAD4_1: Acyl CoA dehydrogenase  decanoyl CoA | Decanoyl CoA + Nicotinamide adenine dinucleotide <=> Trans-Dec-2-enoyl-CoA + H+ + Nicotinamide adenine dinucleotide - reduced | cytosol | 1.3.99.3 | k141_41_154 | -
ACOAD7: Acyl-CoA dehydrogenase (hexadecanoyl-CoA) | Nicotinamide adenine dinucleotide + Palmitoyl-CoA (n-C16:0CoA) <=> H+ + Trans-Hexadec-2-enoyl-CoA + Nicotinamide adenine dinucleotide - reduced | cytosol | - | k141_41_154 | -
KAS2: B-ketoacyl synthetase (n-C14:0) | Acetyl-CoA + 17 H+ + 6 Malonyl CoA + 12 Nicotinamide adenine dinucleotide phosphate - reduced => 6 CO2 + 7 Coenzyme A + 5 H2O + 12 Nicotinamide adenine dinucleotide phosphate + Tetradecanoate (n-C14:0) | cytosol | 2.3.1.41 | (k141_30_8 and k141_34_57 and k141_54_127 and k141_60_33) or (k141_30_8 and k141_34_57 and k141_50_213 and k141_54_127 and k141_60_33) | -